Pathway: Biosynthesis of nucleotide sugars - Candidatus Thiothrix sulfatifontis
KEGG pathway tsj01250
Organism: Candidatus Thiothrix sulfatifontis (Prokaryotes > Bacteria > other Gammaproteobacteria > Thiothrix)
Projected from a reference pathway through KEGG orthologs, so not all of it need apply to this organism.
Only part of this genome's gene assignments is listed here.
Class: Pathway map

## UDP-MurNAc biosynthesis, Fru-6P => UDP-MurNAc (module M00995, complete in this genome)
(1) D-Fructose 6-phosphate => D-Glucosamine 6-phosphate. L-Glutamine + D-Fructose 6-phosphate <=> L-Glutamate + D-Glucosamine 6-phosphate (R00768, EC 2.6.1.16). Catalysed by glutamine---fructose-6-phosphate transaminase (isomerizing): glmS (L3K52_01990).
(2) D-Glucosamine 6-phosphate => alpha-D-Glucosamine 1-phosphate. alpha-D-Glucosamine 1-phosphate <=> D-Glucosamine 6-phosphate (R02060, EC 5.4.2.10). Catalysed by phosphoglucosamine mutase: glmM (L3K52_08940).
(3) alpha-D-Glucosamine 1-phosphate => N-Acetyl-alpha-D-glucosamine 1-phosphate. Acetyl-CoA + alpha-D-Glucosamine 1-phosphate <=> CoA + N-Acetyl-alpha-D-glucosamine 1-phosphate (R05332, EC 2.3.1.157). Catalysed by bifunctional UDP-N-acetylglucosamine pyrophosphorylase / glucosamine-1-phosphate N-acetyltransferase: glmU (L3K52_01995).
(4) N-Acetyl-alpha-D-glucosamine 1-phosphate => UDP-N-acetyl-alpha-D-glucosamine. UTP + N-Acetyl-alpha-D-glucosamine 1-phosphate <=> Diphosphate + UDP-N-acetyl-alpha-D-glucosamine (R00416, EC 2.7.7.23). Catalysed by bifunctional UDP-N-acetylglucosamine pyrophosphorylase / glucosamine-1-phosphate N-acetyltransferase: glmU.
(5) UDP-N-acetyl-alpha-D-glucosamine => UDP-N-acetyl-3-(1-carboxyvinyl)-D-glucosamine. Phosphoenolpyruvate + UDP-N-acetyl-alpha-D-glucosamine <=> UDP-N-acetyl-3-(1-carboxyvinyl)-D-glucosamine + Orthophosphate (R00660, EC 2.5.1.7). Catalysed by UDP-N-acetylglucosamine 1-carboxyvinyltransferase: murA (L3K52_15645).
(6) UDP-N-acetyl-3-(1-carboxyvinyl)-D-glucosamine => UDP-N-acetylmuramate. UDP-N-acetylmuramate + NAD+ <=> UDP-N-acetyl-3-(1-carboxyvinyl)-D-glucosamine + NADH + H+ (R03191, EC 1.3.1.98). Catalysed by UDP-N-acetylmuramate dehydrogenase: murB (L3K52_14110). Alternatively: UDP-N-acetylmuramate + NADP+ <=> UDP-N-acetyl-3-(1-carboxyvinyl)-D-glucosamine + NADPH + H+ (R03192, EC 1.3.1.98). Catalysed by UDP-N-acetylmuramate dehydrogenase: murB.

## CMP-KDO biosynthesis, ribulose-5P => CMP-KDO (module M00063, complete in this genome)
(1) D-Ribulose 5-phosphate => D-Arabinose 5-phosphate. D-Arabinose 5-phosphate <=> D-Ribulose 5-phosphate (R01530, EC 5.3.1.13). Catalysed by arabinose-5-phosphate isomerase: L3K52_17080.
(2) D-Arabinose 5-phosphate => 3-Deoxy-D-manno-octulosonate 8-phosphate. 3-Deoxy-D-manno-octulosonate 8-phosphate + Orthophosphate <=> Phosphoenolpyruvate + D-Arabinose 5-phosphate + H2O (R03254, EC 2.5.1.55). Catalysed by 2-dehydro-3-deoxyphosphooctonate aldolase (KDO 8-P synthase): kdsA (L3K52_10570).
(3) 3-Deoxy-D-manno-octulosonate 8-phosphate => 3-Deoxy-D-manno-octulosonate. 3-Deoxy-D-manno-octulosonate 8-phosphate + H2O <=> 3-Deoxy-D-manno-octulosonate + Orthophosphate (R03350, EC 3.1.3.45). Catalysed by 3-deoxy-D-manno-octulosonate 8-phosphate phosphatase (KDO 8-P phosphatase): kdsC (L3K52_17085).
(4) 3-Deoxy-D-manno-octulosonate => CMP-3-deoxy-D-manno-octulosonate. CTP + 3-Deoxy-D-manno-octulosonate <=> Diphosphate + CMP-3-deoxy-D-manno-octulosonate (R03351, EC 2.7.7.38). Catalysed by 3-deoxy-manno-octulosonate cytidylyltransferase (CMP-KDO synthetase): kdsB (L3K52_16885).

## dTDP-L-Rha biosynthesis, Glc-1P => dTDP-L-Rha (module M00793, complete in this genome)
(1) D-Glucose 1-phosphate => dTDP-glucose. dTTP + D-Glucose 1-phosphate <=> Diphosphate + dTDP-glucose (R02328, EC 2.7.7.24). Catalysed by glucose-1-phosphate thymidylyltransferase: rfbA (L3K52_10765), rfbA (L3K52_17750).
(2) dTDP-glucose => dTDP-4-oxo-6-deoxy-D-glucose. dTDP-glucose <=> dTDP-4-oxo-6-deoxy-D-glucose + H2O (R06513, EC 4.2.1.46). Catalysed by dTDP-glucose 4,6-dehydratase: rfbB (L3K52_10750), rfbB (L3K52_17755).
(3) dTDP-4-oxo-6-deoxy-D-glucose <=> dTDP-4-dehydro-beta-L-rhamnose (R06514, EC 5.1.3.13). Catalysed by dTDP-4-dehydrorhamnose 3,5-epimerase: rfbC (L3K52_10760).
(4) dTDP-4-dehydro-beta-L-rhamnose => dTDP-L-rhamnose. dTDP-L-rhamnose + NADP+ <=> dTDP-4-dehydro-beta-L-rhamnose + NADPH + H+ (R02777, EC 1.1.1.133). Catalysed by dTDP-4-dehydrorhamnose reductase: rfbD (L3K52_10755).

## UDP-Glc biosynthesis, Glc => UDP-Glc (module M00549, complete in this genome)
(1) alpha-D-Glucose => alpha-D-Glucose 6-phosphate. ATP + alpha-D-Glucose <=> ADP + alpha-D-Glucose 6-phosphate (R01786, EC 2.7.1.2). Catalysed by glucokinase: glk (L3K52_02195).
(2) alpha-D-Glucose 6-phosphate => D-Glucose 1-phosphate. D-Glucose 1-phosphate <=> alpha-D-Glucose 6-phosphate (R00959, EC 5.4.2.2). Catalysed by phosphoglucomutase: L3K52_16785; phosphomannomutase / phosphoglucomutase: L3K52_10285.
(3) D-Glucose 1-phosphate => UDP-glucose. UTP + D-Glucose 1-phosphate <=> Diphosphate + UDP-glucose (R00289, EC 2.7.7.9). Catalysed by UTP--glucose-1-phosphate uridylyltransferase: galU (L3K52_12795).

## GDP-L-Fuc biosynthesis, GDP-Man => GDP-L-Fuc (module M01016, complete in this genome)
(1) GDP-mannose => GDP-4-dehydro-6-deoxy-D-mannose. GDP-mannose <=> GDP-4-dehydro-6-deoxy-D-mannose + H2O (R00888, EC 4.2.1.47). Catalysed by GDPmannose 4,6-dehydratase: gmd (L3K52_03765).
(2) GDP-4-dehydro-6-deoxy-D-mannose => GDP-L-fucose. GDP-L-fucose + NADP+ <=> GDP-4-dehydro-6-deoxy-D-mannose + NADPH + H+ (R05692, EC 1.1.1.271). Catalysed by GDP-L-fucose synthase: L3K52_03770.

## ADP-LDmanHep biosynthesis, sedoheptulose-7P => ADP-LDmanHep (module M00064, partly present)
(1) Sedoheptulose 7-phosphate => D-glycero-beta-D-manno-Heptose 7-phosphate. Reaction R05645.
(2) D-glycero-beta-D-manno-Heptose 7-phosphate => D-glycero-beta-D-manno-Heptose 1,7-bisphosphate. ATP + D-glycero-beta-D-manno-Heptose 7-phosphate <=> ADP + D-glycero-beta-D-manno-Heptose 1,7-bisphosphate (R05646, EC 2.7.1.167). Catalysed by D-beta-D-heptose 7-phosphate kinase / D-beta-D-heptose 1-phosphate adenosyltransferase: hldE (L3K52_07460).
(3) D-glycero-beta-D-manno-Heptose 1,7-bisphosphate => D-glycero-beta-D-manno-Heptose 1-phosphate. D-glycero-beta-D-manno-Heptose 1,7-bisphosphate + H2O <=> D-glycero-beta-D-manno-Heptose 1-phosphate + Orthophosphate (R05647, EC 3.1.3.82). Catalysed by D-glycero-D-manno-heptose 1,7-bisphosphate phosphatase: gmhB (L3K52_00560).
(4) D-glycero-beta-D-manno-Heptose 1-phosphate => ADP-D-glycero-beta-D-manno-heptose. ATP + D-glycero-beta-D-manno-Heptose 1-phosphate <=> Diphosphate + ADP-D-glycero-beta-D-manno-heptose (R05644, EC 2.7.7.70). Catalysed by D-beta-D-heptose 7-phosphate kinase / D-beta-D-heptose 1-phosphate adenosyltransferase: hldE.
(5) ADP-D-glycero-beta-D-manno-heptose => ADP-L-glycero-beta-D-manno-heptose. Reaction R05176.

## UDP-MurNAc biosynthesis, anhMurNAc => UDP-MurNAc (module M00996, partly present)
(1) 1,6-Anhydro-N-acetyl-beta-muramate => N-Acetylmuramic acid 6-phosphate. Reaction R12755.
(2) N-Acetylmuramic acid 6-phosphate => N-Acetylmuramate. N-Acetylmuramic acid 6-phosphate + H2O <=> N-Acetylmuramate + Orthophosphate (R11785, EC 3.1.3.105). Catalysed by N-acetyl-D-muramate 6-phosphate phosphatase: gph (L3K52_13570).
(3) N-Acetylmuramate => N-Acetylmuramic acid alpha-1-phosphate. Reaction R11024.
(4) N-Acetylmuramic acid alpha-1-phosphate => UDP-N-acetylmuramate. N-Acetylmuramic acid alpha-1-phosphate + UTP <=> UDP-N-acetylmuramate + Diphosphate (R11025, EC 2.7.7.99). Catalysed by N-acetyl-alpha-D-muramate 1-phosphate uridylyltransferase: L3K52_01015.

## Further reactions
- CDP-4-dehydro-6-deoxy-D-glucose => CDP-4-dehydro-3,6-dideoxy-D-glucose. CDP-4-dehydro-3,6-dideoxy-D-glucose + NAD+ + H2O <=> CDP-4-dehydro-6-deoxy-D-glucose + NADH + H+ (R03391, EC 1.17.1.1). Catalysed by CDP-4-dehydro-6-deoxyglucose reductase, E3: L3K52_03860.
- CDP-4-dehydro-6-deoxy-D-glucose => CDP-4-dehydro-3,6-dideoxy-D-glucose. CDP-4-dehydro-3,6-dideoxy-D-glucose + NADP+ + H2O <=> CDP-4-dehydro-6-deoxy-D-glucose + NADPH + H+ (R03392, EC 1.17.1.1). Catalysed by CDP-4-dehydro-6-deoxyglucose reductase, E3: L3K52_03860.
- D-Mannose 6-phosphate <=> D-Mannose 1-phosphate (R01818, EC 5.4.2.8). Catalysed by phosphomannomutase / phosphoglucomutase: L3K52_10285.
- dTDP-4-oxo-6-deoxy-D-glucose => dTDP-4-amino-4,6-dideoxy-D-glucose. dTDP-4-amino-4,6-dideoxy-D-glucose + 2-Oxoglutarate <=> dTDP-4-oxo-6-deoxy-D-glucose + L-Glutamate (R02773, EC 2.6.1.33). Catalysed by dTDP-4-amino-4,6-dideoxy-D-glucose transaminase: vioA (L3K52_17760).
- D-glycero-alpha-D-manno-Heptose 1,7-bisphosphate => D-glycero-alpha-D-manno-Heptose 1-phosphate. D-glycero-alpha-D-manno-Heptose 1,7-bisphosphate + H2O <=> D-glycero-alpha-D-manno-Heptose 1-phosphate + Orthophosphate (R09771, EC 3.1.3.83). Catalysed by D-glycero-D-manno-heptose 1,7-bisphosphate phosphatase: gmhB.
- UDP-glucose <=> UDP-alpha-D-galactose (R00291, EC 5.1.3.2). Catalysed by UDP-glucose 4-epimerase: galE (L3K52_15030).
- D-Glucose 1-phosphate => ADP-glucose. ATP + D-Glucose 1-phosphate <=> Diphosphate + ADP-glucose (R00948, EC 2.7.7.27). Catalysed by glucose-1-phosphate adenylyltransferase: glgC (L3K52_02190), glgC (L3K52_10820).
- alpha-D-Glucose 6-phosphate <=> D-Fructose 6-phosphate (R13199, EC 5.3.1.9). Catalysed by glucose-6-phosphate isomerase: pgi (L3K52_02200).
- D-Fructose => D-Fructose 6-phosphate. ATP + D-Fructose <=> ADP + D-Fructose 6-phosphate (R00760, EC 2.7.1.4). Catalysed by fructokinase: L3K52_01130.

## Modules complete in this genome
- CMP-KDO biosynthesis, ribulose-5P => CMP-KDO (M00063)
- UDP-Glc biosynthesis, Glc => UDP-Glc (M00549)
- dTDP-L-Rha biosynthesis, Glc-1P => dTDP-L-Rha (M00793)
- UDP-GlcNAc biosynthesis, prokaryotes, Fru-6P => UDP-GlcNAc (M00909)
- UDP-MurNAc biosynthesis, Fru-6P => UDP-MurNAc (M00995)
- GDP-L-Fuc biosynthesis, GDP-Man => GDP-L-Fuc (M01016)
- GDP-Man biosynthesis, Fru-6P => GDP-Man (M01000)
